One subsystem of GCF_000154205.1_ASM15420v1_genomic (zimmmermann-kogadeeva-group/GEMsembler), a genome-scale metabolic model of an organism or community that the file does not name: 4 reactions and 1 gene.

reaction | equation | compartment | EC | gene rule | PMID
3alpha-Hydroxy-5beta-cholanate:NAD+ oxidoreductase | NAD + Lithocholate ⇌ H+ + NADH + 3-Oxo-5beta-cholanate | cytosol | 1.1.1.52 | NZ_DS362245.1_40710_42320 | -
3,7,12-trioxo-5beta-cholanate dehydrogenase | NAD + Cholate ⇌ H+ + NADH + (5beta,7alpha,12alpha)-7,12-dihydroxy-3-oxocholan-24-oate | cytosol | 1.1.1.52 | NZ_DS362245.1_40710_42320 | -
rxn45097_c0 | NAD + Deoxycholate ⇌ H+ + NADH + (5beta,12alpha)-12-hydroxy-3-oxocholan-24-oate | cytosol | 1.1.1.52 | NZ_DS362245.1_40710_42320 | -
3-alpha hydroxysteroid dehydrogenase, NAD+ dependent | NAD [cytosol] + Cholate [extracellular space] ⇌ H+ [cytosol] + NADH [cytosol] + (5beta,7alpha,12alpha)-7,12-dihydroxy-3-oxocholan-24-oate [extracellular space] | several | 1.1.1.52 | NZ_DS362245.1_40710_42320 | -

Subsystem: BAI-PWY